Reactions with no subsystem in an organism or community that the file does not name (part 1 of 3)
Subsystem of Aliivibrio_sp_A10_bc56_testmultiplegenomes (TheMEMOLab/SalmonMicrobialGenomeAtlas_SMGA), a genome-scale metabolic model of an organism or community that the file does not name. It holds 316 reactions and 246 genes.

- 2 H2O + 2 Ferricytochrome c-553 -> 2 H+ + Hydrogen peroxide + 2 Ferrocytochrome c-553 in the cytosol. ferrocytochrome c hydrogen peroxide oxidoreductase (EC 1.11.1.5), encoded by Aliivibrio_sp._A10_bc56__testmultiplegenomes.RAST.CDS.3801.
- NAD+ + D-Mannitol 1-phosphate <-> H+ + NADH + D-Fructose 6-phosphate in the cytosol. D Mannitol 1 phosphate NAD plus 5 oxidoreductase (EC 1.1.1.17), encoded by Aliivibrio_sp._A10_bc56__testmultiplegenomes.RAST.CDS.854.
- D-Glucose 6-phosphate <-> D-Fructose 6-phosphate in the cytosol. D glucose 6 phosphate aldose ketose isomerase (EC 5.3.1.9), encoded by Aliivibrio_sp._A10_bc56__testmultiplegenomes.RAST.CDS.1359.
- D-Mannose 6-phosphate <-> D-Fructose 6-phosphate in the cytosol. D mannose 6 phosphate aldose ketose isomerase (EC 5.3.1.8), encoded by Aliivibrio_sp._A10_bc56__testmultiplegenomes.RAST.CDS.4108 or Aliivibrio_sp._A10_bc56__testmultiplegenomes.RAST.CDS.3616 or Aliivibrio_sp._A10_bc56__testmultiplegenomes.RAST.CDS.4160 or Aliivibrio_sp._A10_bc56__testmultiplegenomes.RAST.CDS.4171 or Aliivibrio_sp._A10_bc56__testmultiplegenomes.RAST.CDS.2390.
- H2O + L-Cystathionine -> Pyruvate + Ammonium + L-Homocysteine in the cytosol. Cystathionine L homocysteine lyase deaminating (EC 4.4.1.8), encoded by Aliivibrio_sp._A10_bc56__testmultiplegenomes.RAST.CDS.2278.
- Pyruvate + CTP -> H+ + Phosphoenolpyruvate + CDP in the cytosol. CTP pyruvate 2 O phosphotransferase (EC 2.7.1.40), encoded by Aliivibrio_sp._A10_bc56__testmultiplegenomes.RAST.CDS.3272 or Aliivibrio_sp._A10_bc56__testmultiplegenomes.RAST.CDS.748.
- CDP + grxr <-> H2O + DCDP + grxo in the cytosol. ribonucleoside diphosphate reductase CDP glutaredoxin, encoded by Aliivibrio_sp._A10_bc56__testmultiplegenomes.RAST.CDS.1976 or Aliivibrio_sp._A10_bc56__testmultiplegenomes.RAST.CDS.68.
- 3'-Phosphoadenylyl sulfate + grxr <-> H+ + Adenosine 3',5'-bisphosphate + Sulfite + grxo in the cytosol. phosphoadenylyl sulfate reductase glutaredoxin (EC 1.8.4.8), encoded by Aliivibrio_sp._A10_bc56__testmultiplegenomes.RAST.CDS.68 or Aliivibrio_sp._A10_bc56__testmultiplegenomes.RAST.CDS.1976.
- ADP + grxr <-> H2O + DADP + grxo in the cytosol. ribonucleoside diphosphate reductase ADP glutaredoxin, encoded by Aliivibrio_sp._A10_bc56__testmultiplegenomes.RAST.CDS.68 or Aliivibrio_sp._A10_bc56__testmultiplegenomes.RAST.CDS.1976.
- H+ + GMP + DATP <-> GDP + DADP in the cytosol. Guanylate kinase, encoded by Aliivibrio_sp._A10_bc56__testmultiplegenomes.RAST.CDS.1170.
- UDP + grxr <-> H2O + DUDP + grxo in the cytosol. ribonucleoside diphosphate reductase UDP glutaredoxin, encoded by Aliivibrio_sp._A10_bc56__testmultiplegenomes.RAST.CDS.68 or Aliivibrio_sp._A10_bc56__testmultiplegenomes.RAST.CDS.1976.
- H2O + Adenosine 3',5'-bisphosphate -> Phosphate + AMP in the cytosol. Adenosine 3 5 bisphosphate 3 phosphohydrolase (EC 3.1.3.7), encoded by Aliivibrio_sp._A10_bc56__testmultiplegenomes.RAST.CDS.959.
- Pyruvate + UTP -> H+ + UDP + Phosphoenolpyruvate in the cytosol. UTP pyruvate 2 O phosphotransferase (EC 2.7.1.40), encoded by Aliivibrio_sp._A10_bc56__testmultiplegenomes.RAST.CDS.748 or Aliivibrio_sp._A10_bc56__testmultiplegenomes.RAST.CDS.3272.
- H2O + 3-Phospho-D-glyceroyl phosphate -> H+ + Phosphate + 3-Phospho-D-glycerate in the cytosol. 3 Phospho D glyceroyl phosphate phosphohydrolase (EC 3.6.1.7), encoded by Aliivibrio_sp._A10_bc56__testmultiplegenomes.RAST.CDS.2666.
- Acetyl-CoA + Maltose -> CoA + Acetyl-maltose in the cytosol. Acetyl CoA maltose O acetyltransferase (EC 2.3.1.79), encoded by Aliivibrio_sp._A10_bc56__testmultiplegenomes.RAST.CDS.2484.
- NAD+ + Dihydrolipoamide <-> H+ + NADH + Lipoamide in the cytosol. Dihydrolipoamide NAD plus oxidoreductase (EC 1.8.1.4), encoded by Aliivibrio_sp._A10_bc56__testmultiplegenomes.RAST.CDS.793 or Aliivibrio_sp._A10_bc56__testmultiplegenomes.RAST.CDS.1471.
- NAD+ + 3-Hydroxy-2-methylpropanoate <-> H+ + NADH + 2-Methyl-3-oxopropanoate in the cytosol. 3 Hydroxy 2 methylpropanoate NAD plus oxidoreductase (EC 1.1.1.31), encoded by Aliivibrio_sp._A10_bc56__testmultiplegenomes.RAST.CDS.1096 or Aliivibrio_sp._A10_bc56__testmultiplegenomes.RAST.CDS.302.
- O-Succinylbenzoyl-CoA -> CoA + 1,4-Dihydroxy-2-naphthoate in the cytosol. O Succinylbenzoyl CoA 1 4 dihydroxy 2 naphthoate lyase (EC 4.1.3.36), encoded by Aliivibrio_sp._A10_bc56__testmultiplegenomes.RAST.CDS.161.
- Hydroxy ethyl Thiamin diphosphate + 2-Oxobutanoate <-> Thiamine diphosphate + (S)-2-Aceto-2-hydroxybutanoate in the cytosol. S 2 Aceto 2 hydroxybutanoate pyruvate lyase carboxylating (EC 2.2.1.6), encoded by (Aliivibrio_sp._A10_bc56__testmultiplegenomes.RAST.CDS.751 or Aliivibrio_sp._A10_bc56__testmultiplegenomes.RAST.CDS.1055) and (Aliivibrio_sp._A10_bc56__testmultiplegenomes.RAST.CDS.752 or Aliivibrio_sp._A10_bc56__testmultiplegenomes.RAST.CDS.1054).
- 40.1102 ATP + 35.5403 H2O + 0.00280616 Thiamine diphosphate + 0.00280616 Riboflavin + 0.00280616 NAD+ + 0.00280616 Fe2+ + 0.00280616 Iron (Fe3+) + 0.00280616 NADP+ + 0.219088 L-Glutamate + 0.219088 L-Glutamine + 0.00280616 Reduced glutathione + 0.00280616 CoA + 0.0908319 UTP + 0.00280616 FMN + 0.00280616 FAD + 0.00280616 Pyridoxal 5'-phosphate + 0.127801 L-Methionine + 0.00280616 S-Adenosyl-L-methionine + 0.179456 L-Serine + 0.427934 L-Alanine + 0.00280616 Protoheme + 0.135407 GTP + 0.200831 L-Aspartate + 0.50987 Glycine + 0.00280616 UDP-N-acetyl-D-glucosamine + 0.285438 L-Lysine + 0.200831 L-Asparagine + 0.0841036 CTP + 0.00280616 Sulfate + 0.246697 L-Arginine + 0.00280616 Putrescine + 0.0472019 L-Tryptophan + 0.154519 L-Phenylalanine + 0.120677 L-Tyrosine + 0.211073 L-Threonine + 0.0761465 L-Cysteine + 0.00280616 5,6,7,8-Tetrahydrofolate + 0.00280616 10-Formyltetrahydrofolate + 0.00280616 5-Methyltetrahydrofolate + 0.00280616 Biotin + 0.0195795 DATP + 0.0792636 L-Histidine + 0.352233 L-Valine + 0.184355 L-Proline + 0.00280616 Adenosylcobalamin + 0.0124655 DGTP + 0.0195795 DTTP + 0.0124655 DCTP + 0.00280616 Siroheme + 0.0250106 Undecaprenyl diphosphate + 0.00280616 Zinc + 0.00280616 Spermidine + 0.00280616 Potassium + 0.375389 L-Leucine + 0.241799 L-Isoleucine + 0.00280616 ACP + 0.00280616 Calcium + 0.00280616 Copper + 0.00280616 Manganese + 0.0311453 Phosphatidylethanolamine (dioctadecanoyl, n-C18:0) + 0.0311453 Phosphatidylglycerol (dioctadecanoyl, n-C18:0) + 0.00280616 Chloride + 0.00280616 Co2+ + 0.00280616 Ubiquinone-8 + 0.00280616 Menaquinone 8 + 0.00280616 2-Demethylmenaquinone 8 + 0.0250106 Core oligosaccharide lipid A + 0.00280616 Magnesium + 0.0250106 PGP + 0.0311453 Cardiolipin (tetraoctadecanoyl, n-C18:0) + proteinsynth + dnarep + rnatrans -> 40 H+ + 40 ADP + 39.9972 Phosphate + Biomass: total + 0.484608 Diphosphate + 0.00280616 5,6-Dimethylbenzimidazole + 0.00280616 Cobinamide + 0.00280616 Apoprotein + 0.0250106 PGPm1 in the cytosol. GramNegativeBiomass auto biomass, no gene assigned.
- Undecaprenyl-diphospho-N-acetylmuramoyl-(N-acetylglucosamine)-L-ala-D-glu-meso-2,6-diaminopimeloyl-D-ala-D-ala + PGPm1 <-> Undecaprenyl diphosphate + PGP in the cytosol. Peptidoglycan subunit synthesis, encoded by Aliivibrio_sp._A10_bc56__testmultiplegenomes.RAST.CDS.1487 or Aliivibrio_sp._A10_bc56__testmultiplegenomes.RAST.CDS.790.
- ATP + H2O + Selenomethionine -> H+ + Phosphate + Diphosphate + Se-Adenosylselenomethionine in the cytosol. ATP L selenomethione S adenosyltransferase (EC 2.5.1.6), encoded by Aliivibrio_sp._A10_bc56__testmultiplegenomes.RAST.CDS.616.
- ATP + Ammonium + Undecaprenyl-diphospho-N-acetylmuramoyl-(N-acetylglucosamine)-L-alanyl-D-glutamyl-L-lysyl-D-alanyl-D-alanine -> H+ + ADP + Phosphate + Undecaprenyl-diphospho-N-acetylmuramoyl-(N-acetylglucosamine)-L-alanyl-D-glutaminyl-L-lysyl-D-alanyl-D-alanine in the cytosol. Undecaprenyl diphospho N acetylmuramoyl N acetylglucosamine (EC 6.3.1.2), encoded by Aliivibrio_sp._A10_bc56__testmultiplegenomes.RAST.CDS.1162.
- ATP + Ammonium + Undecaprenyl-diphospho-N-acetylmuramoyl-(N-acetylglucosamine)-L-ala-D-glu-meso-2,6-diaminopimeloyl-D-ala-D-ala -> H+ + ADP + Phosphate + Undecaprenyl-diphospho-N-acetylmuramoyl-(N-acetylglucosamine)-L-alanyl-D-glutaminyl-meso-2,6-diaminopimeloyl-D-alanyl-D-alanine in the cytosol. Undecaprenyl diphospho N acetylmuramoyl N acetylglucosamine (EC 6.3.1.2), encoded by Aliivibrio_sp._A10_bc56__testmultiplegenomes.RAST.CDS.1162.
- Isopentenyl diphosphate + All trans Pentaprenyl diphosphate -> H+ + Diphosphate + All trans Hexaprenyl diphosphate in the cytosol. R05613 (EC 2.5.1.-, 2.5.1.33), encoded by Aliivibrio_sp._A10_bc56__testmultiplegenomes.RAST.CDS.1334.
- Isopentenyl diphosphate + All trans Hexaprenyl diphosphate -> H+ + Diphosphate + All-trans-Heptaprenyl diphosphate in the cytosol. R05612 (EC 2.5.1.-, 2.5.1.30), encoded by Aliivibrio_sp._A10_bc56__testmultiplegenomes.RAST.CDS.1334.
- 2 O2 + NADH + 2 Nitric oxide -> H+ + NAD+ + 2 Nitrate in the cytosol. nitric oxide NADPH2 oxygen oxidoreductase (EC 1.14.12.17), encoded by Aliivibrio_sp._A10_bc56__testmultiplegenomes.RAST.CDS.810.
- 2 O2 + NADPH + 2 Nitric oxide -> H+ + NADP+ + 2 Nitrate in the cytosol. nitric oxide NADPH2 oxygen oxidoreductase (EC 1.14.12.17), encoded by Aliivibrio_sp._A10_bc56__testmultiplegenomes.RAST.CDS.810.
- H2O + 5-Hydroxyisourate -> H+ + CO2 + alltn_R in the cytosol. R06063, encoded by unknown gene.
- H2O + 5-Hydroxyisourate -> H+ + CO2 + Allantoin in the cytosol. R06064, encoded by unknown gene.
- ATP + CoA + Fatty acid (Iso-C14:0) -> Diphosphate + AMP + itdcoa in the cytosol. FACOAL140ISO (EC 6.2.1.3), encoded by Aliivibrio_sp._A10_bc56__testmultiplegenomes.RAST.CDS.1597 or Aliivibrio_sp._A10_bc56__testmultiplegenomes.RAST.CDS.199 or Aliivibrio_sp._A10_bc56__testmultiplegenomes.RAST.CDS.753 or Aliivibrio_sp._A10_bc56__testmultiplegenomes.RAST.CDS.746.
- Glycerol 3-phosphate + itdcoa -> CoA + 1itdecg3p in the cytosol. isotetradecanoyl glycerol 3 phosphate O acyltransferase (EC 2.3.1.15), encoded by Aliivibrio_sp._A10_bc56__testmultiplegenomes.RAST.CDS.940.
- ATP + CoA + Fatty acid (Anteiso-C15:0) -> Diphosphate + AMP + aipdcoa in the cytosol. FACOAL150anteiso (EC 6.2.1.3), encoded by Aliivibrio_sp._A10_bc56__testmultiplegenomes.RAST.CDS.753 or Aliivibrio_sp._A10_bc56__testmultiplegenomes.RAST.CDS.199 or Aliivibrio_sp._A10_bc56__testmultiplegenomes.RAST.CDS.1597 or Aliivibrio_sp._A10_bc56__testmultiplegenomes.RAST.CDS.746.
- Glycerol 3-phosphate + aipdcoa -> CoA + 1aipdecg3p in the cytosol. anteisopentadecanoyl glycerol 3 phosphate O acyltransferase (EC 2.3.1.15), encoded by Aliivibrio_sp._A10_bc56__testmultiplegenomes.RAST.CDS.940.
- ATP + CoA + Fatty acid (Iso-C15:0) -> Diphosphate + AMP + ipdcoa in the cytosol. FACOAL150ISO (EC 6.2.1.3), encoded by Aliivibrio_sp._A10_bc56__testmultiplegenomes.RAST.CDS.746 or Aliivibrio_sp._A10_bc56__testmultiplegenomes.RAST.CDS.753 or Aliivibrio_sp._A10_bc56__testmultiplegenomes.RAST.CDS.199 or Aliivibrio_sp._A10_bc56__testmultiplegenomes.RAST.CDS.1597.
- Glycerol 3-phosphate + ipdcoa -> CoA + 1ipdecg3p in the cytosol. isopentadecanoyl glycerol 3 phosphate O acyltransferase (EC 2.3.1.15), encoded by Aliivibrio_sp._A10_bc56__testmultiplegenomes.RAST.CDS.940.
- ATP + CoA + Fatty acid (iso-C16:0) -> Diphosphate + AMP + ihdcoa in the cytosol. FACOAL160ISO (EC 6.2.1.3), encoded by Aliivibrio_sp._A10_bc56__testmultiplegenomes.RAST.CDS.199 or Aliivibrio_sp._A10_bc56__testmultiplegenomes.RAST.CDS.753 or Aliivibrio_sp._A10_bc56__testmultiplegenomes.RAST.CDS.1597 or Aliivibrio_sp._A10_bc56__testmultiplegenomes.RAST.CDS.746.
- Glycerol 3-phosphate + ihdcoa -> CoA + 1ihdecg3p in the cytosol. isohexadecanoyl glycerol 3 phosphate O acyltransferase (EC 2.3.1.15), encoded by Aliivibrio_sp._A10_bc56__testmultiplegenomes.RAST.CDS.940.
- ATP + CoA + Fatty acid (Anteiso-C17:0) -> Diphosphate + AMP + aihpdcoa in the cytosol. FACOAL170anteiso (EC 6.2.1.3), encoded by Aliivibrio_sp._A10_bc56__testmultiplegenomes.RAST.CDS.746 or Aliivibrio_sp._A10_bc56__testmultiplegenomes.RAST.CDS.1597 or Aliivibrio_sp._A10_bc56__testmultiplegenomes.RAST.CDS.753 or Aliivibrio_sp._A10_bc56__testmultiplegenomes.RAST.CDS.199.
- Glycerol 3-phosphate + aihpdcoa -> CoA + 1aihpdecg3p in the cytosol. anteisoheptadecanoyl glycerol 3 phosphate O acyltransferase (EC 2.3.1.15), encoded by Aliivibrio_sp._A10_bc56__testmultiplegenomes.RAST.CDS.940.
- ATP + CoA + Fatty acid (Iso-C17:0) -> Diphosphate + AMP + ihpdcoa in the cytosol. FACOAL170ISO (EC 6.2.1.3), encoded by Aliivibrio_sp._A10_bc56__testmultiplegenomes.RAST.CDS.1597 or Aliivibrio_sp._A10_bc56__testmultiplegenomes.RAST.CDS.753 or Aliivibrio_sp._A10_bc56__testmultiplegenomes.RAST.CDS.199 or Aliivibrio_sp._A10_bc56__testmultiplegenomes.RAST.CDS.746.
- Glycerol 3-phosphate + ihpdcoa -> CoA + 1ihpdecg3p in the cytosol. isoheptadecanoyl glycerol 3 phosphate O acyltransferase (EC 2.3.1.15), encoded by Aliivibrio_sp._A10_bc56__testmultiplegenomes.RAST.CDS.940.
- 4-methyl-3-hydroxy-hexanoyl-ACP <-> H2O + 4mthex2eACP in the cytosol. 4 methyl 3 hydroxy hexanoyl ACP hydro lyase (EC 4.2.1.0), encoded by Aliivibrio_sp._A10_bc56__testmultiplegenomes.RAST.CDS.455 or Aliivibrio_sp._A10_bc56__testmultiplegenomes.RAST.CDS.2429.
- 6m3hocACP <-> H2O + 6mtoct2eACP in the cytosol. 6 methyl 3 hydroxy octanoyl ACP hydro lyase (EC 4.2.1.0), encoded by Aliivibrio_sp._A10_bc56__testmultiplegenomes.RAST.CDS.2429.
- 8m3hdcaACP <-> H2O + 8mtdec2eACP in the cytosol. 8 methyl 3 hydroxy decanoyl ACP hydro lyase (EC 4.2.1.0), encoded by Aliivibrio_sp._A10_bc56__testmultiplegenomes.RAST.CDS.2429.
- 10m3hddcaACP <-> H2O + 10mtddec2eACP in the cytosol. 10 methyl 3 hydroxy dodecanoyl ACP hydro lyase (EC 4.2.1.0), encoded by Aliivibrio_sp._A10_bc56__testmultiplegenomes.RAST.CDS.455 or Aliivibrio_sp._A10_bc56__testmultiplegenomes.RAST.CDS.2429.
- 12m3hmyrsACP <-> H2O + 12mtmrs2eACP in the cytosol. 12 methyl 3 hydroxy tetra decanoyl ACP hydro lyase (EC 4.2.1.0), encoded by Aliivibrio_sp._A10_bc56__testmultiplegenomes.RAST.CDS.2429.
- 14m3hpalmACP <-> H2O + 14mtpalm2eACP in the cytosol. 14 methyl 3 hydroxy hexa decanoyl ACP hydro lyase (EC 4.2.1.0), encoded by Aliivibrio_sp._A10_bc56__testmultiplegenomes.RAST.CDS.455 or Aliivibrio_sp._A10_bc56__testmultiplegenomes.RAST.CDS.2429.
- 5m3hhexACP <-> H2O + 5mthex2eACP in the cytosol. 5 methyl 3 hydroxy hexanoyl ACP hydro lyase (EC 4.2.1.0), encoded by Aliivibrio_sp._A10_bc56__testmultiplegenomes.RAST.CDS.455 or Aliivibrio_sp._A10_bc56__testmultiplegenomes.RAST.CDS.2429.
- 7m3hocACP <-> H2O + 7mtoct2eACP in the cytosol. 7 methyl 3 hydroxy octanoyl ACP hydro lyase (EC 4.2.1.0), encoded by Aliivibrio_sp._A10_bc56__testmultiplegenomes.RAST.CDS.455 or Aliivibrio_sp._A10_bc56__testmultiplegenomes.RAST.CDS.2429.
- 9m3hdcaACP <-> H2O + 9mtdec2eACP in the cytosol. 9 methyl 3 hydroxy decanoyl ACP hydro lyase (EC 4.2.1.0), encoded by Aliivibrio_sp._A10_bc56__testmultiplegenomes.RAST.CDS.2429.
- 11m3hddcaACP <-> H2O + 11mtddec2eACP in the cytosol. 11 methyl 3 hydroxy dodecanoyl ACP hydro lyase (EC 4.2.1.0), encoded by Aliivibrio_sp._A10_bc56__testmultiplegenomes.RAST.CDS.2429 or Aliivibrio_sp._A10_bc56__testmultiplegenomes.RAST.CDS.455.
- 13m3hmyrsACP <-> H2O + 13mtmrs2eACP in the cytosol. 13 methyl 3 hydroxy tetra decanoyl ACP hydro lyase (EC 4.2.1.0), encoded by Aliivibrio_sp._A10_bc56__testmultiplegenomes.RAST.CDS.2429.
- 15m3hpalmACP <-> H2O + 15mtpalm2eACP in the cytosol. 15 methyl 3 hydroxy hexa decanoyl ACP hydro lyase (EC 4.2.1.0), encoded by Aliivibrio_sp._A10_bc56__testmultiplegenomes.RAST.CDS.2429 or Aliivibrio_sp._A10_bc56__testmultiplegenomes.RAST.CDS.455.
- CoA + Myristoyl-ACP (n-C14:0ACP) <-> Tetradecanoyl-CoA (n-C14:0CoA) + ACP in the cytosol. Acyl carrier protein acetyltransferase, encoded by Aliivibrio_sp._A10_bc56__testmultiplegenomes.RAST.CDS.230.
- H+ + CoA + Octadecanoyl-ACP (n-C18:0ACP) <-> ACP + Stearoyl-CoA (n-C18:0CoA) in the cytosol. stearyl ACP acyl carrier protein transferase (EC 2.3.1.3), encoded by Aliivibrio_sp._A10_bc56__testmultiplegenomes.RAST.CDS.230.
- ATP + ACP + Tetradecenoate (n-C14:1) -> 2 H+ + Diphosphate + AMP + Cis-tetradec-7-enoyl-[acyl-carrier protein] (n-C14:1) in the cytosol. acyl acyl carrier protein synthetase n C14 1 (EC 6.2.1.20), encoded by Aliivibrio_sp._A10_bc56__testmultiplegenomes.RAST.CDS.1924 or Aliivibrio_sp._A10_bc56__testmultiplegenomes.RAST.CDS.1925 or Aliivibrio_sp._A10_bc56__testmultiplegenomes.RAST.CDS.228.
- 2 H+ + Glycerol 3-phosphate + Cis-tetradec-7-enoyl-[acyl-carrier protein] (n-C14:1) -> ACP + 1-tetradec-7-enoyl-sn-glycerol 3-phosphate in the cytosol. glycerol 3 phosphate acyltransferase C14 1 (EC 2.3.1.15), encoded by Aliivibrio_sp._A10_bc56__testmultiplegenomes.RAST.CDS.940 or (Aliivibrio_sp._A10_bc56__testmultiplegenomes.RAST.CDS.1925 or Aliivibrio_sp._A10_bc56__testmultiplegenomes.RAST.CDS.1924 or Aliivibrio_sp._A10_bc56__testmultiplegenomes.RAST.CDS.228).
- H2O + 1-tetradec-7-enoyl-sn-glycerol 3-phosphate -> 2 H+ + Glycerol 3-phosphate + Tetradecenoate (n-C14:1) in the cytosol. Lysophospholipase L1 2 acylglycerophosphotidate n C14 1 periplasm (EC 3.1.1.5), encoded by (Aliivibrio_sp._A10_bc56__testmultiplegenomes.RAST.CDS.4070 or Aliivibrio_sp._A10_bc56__testmultiplegenomes.RAST.CDS.4071 or Aliivibrio_sp._A10_bc56__testmultiplegenomes.RAST.CDS.4111) or (Aliivibrio_sp._A10_bc56__testmultiplegenomes.RAST.CDS.2162 or Aliivibrio_sp._A10_bc56__testmultiplegenomes.RAST.CDS.979).
- Glycerol 3-phosphate + Dodecanoyl-ACP (n-C12:0ACP) -> ACP + 1-dodecanoyl-sn-glycerol 3-phosphate in the cytosol. glycerol 3 phosphate acyltransferase C12 0 (EC 2.3.1.15), encoded by Aliivibrio_sp._A10_bc56__testmultiplegenomes.RAST.CDS.940 or (Aliivibrio_sp._A10_bc56__testmultiplegenomes.RAST.CDS.1924 or Aliivibrio_sp._A10_bc56__testmultiplegenomes.RAST.CDS.1925 or Aliivibrio_sp._A10_bc56__testmultiplegenomes.RAST.CDS.228).
- H2O + 1-dodecanoyl-sn-glycerol 3-phosphate <-> H+ + Glycerol 3-phosphate + Dodecanoate (n-C12:0) in the cytosol. Lysophospholipase L1 2 acylglycerophosphotidate n C12 0 periplasm (EC 3.1.1.5), encoded by (Aliivibrio_sp._A10_bc56__testmultiplegenomes.RAST.CDS.4111 or Aliivibrio_sp._A10_bc56__testmultiplegenomes.RAST.CDS.4070 or Aliivibrio_sp._A10_bc56__testmultiplegenomes.RAST.CDS.4071) or (Aliivibrio_sp._A10_bc56__testmultiplegenomes.RAST.CDS.979 or Aliivibrio_sp._A10_bc56__testmultiplegenomes.RAST.CDS.2162).
- ATP + ACP + Dodecanoate (n-C12:0) -> H+ + Diphosphate + AMP + Dodecanoyl-ACP (n-C12:0ACP) in the cytosol. laurate acyl carrier protein ligase (EC 6.2.1.20), encoded by (Aliivibrio_sp._A10_bc56__testmultiplegenomes.RAST.CDS.228 or Aliivibrio_sp._A10_bc56__testmultiplegenomes.RAST.CDS.1924 or Aliivibrio_sp._A10_bc56__testmultiplegenomes.RAST.CDS.1925) or Aliivibrio_sp._A10_bc56__testmultiplegenomes.RAST.CDS.157.
- H2O + 1-Acyl-sn-glycero-3-phosphoethanolamine (n-C12:0) <-> H+ + Sn-Glycero-3-phosphoethanolamine + Dodecanoate (n-C12:0) in the cytosol. Lysophospholipase L1 2 acylglycerophosphoethanolamine n C12 0 periplasm (EC 3.1.1.5), encoded by (Aliivibrio_sp._A10_bc56__testmultiplegenomes.RAST.CDS.4070 or Aliivibrio_sp._A10_bc56__testmultiplegenomes.RAST.CDS.4071 or Aliivibrio_sp._A10_bc56__testmultiplegenomes.RAST.CDS.4111) or (Aliivibrio_sp._A10_bc56__testmultiplegenomes.RAST.CDS.979 or Aliivibrio_sp._A10_bc56__testmultiplegenomes.RAST.CDS.2162).
- H2O + 1-Acyl-sn-glycero-3-phosphoglycerol (n-C12:0) <-> H+ + Dodecanoate (n-C12:0) + Glycerophosphoglycerol in the cytosol. Lysophospholipase L1 2 acylglycerophosphoglycerol n C12 0 periplasm (EC 3.1.1.5), encoded by (Aliivibrio_sp._A10_bc56__testmultiplegenomes.RAST.CDS.4070 or Aliivibrio_sp._A10_bc56__testmultiplegenomes.RAST.CDS.4071 or Aliivibrio_sp._A10_bc56__testmultiplegenomes.RAST.CDS.4111) or (Aliivibrio_sp._A10_bc56__testmultiplegenomes.RAST.CDS.2162 or Aliivibrio_sp._A10_bc56__testmultiplegenomes.RAST.CDS.979).
- H2O + 2-dodecanoyl-sn-glycerol 3-phosphate <-> 2 H+ + Glycerol 3-phosphate + Dodecanoate (n-C12:0) in the cytosol. Lysophospholipase L2 2 acylglycerophosphotidate n C12 0 (EC 3.1.1.5), encoded by (Aliivibrio_sp._A10_bc56__testmultiplegenomes.RAST.CDS.4070 or Aliivibrio_sp._A10_bc56__testmultiplegenomes.RAST.CDS.4071 or Aliivibrio_sp._A10_bc56__testmultiplegenomes.RAST.CDS.4111) or (Aliivibrio_sp._A10_bc56__testmultiplegenomes.RAST.CDS.979 or Aliivibrio_sp._A10_bc56__testmultiplegenomes.RAST.CDS.2162).
- H2O + 2-Acyl-sn-glycero-3-phosphoethanolamine (n-C12:0) <-> H+ + Sn-Glycero-3-phosphoethanolamine + Dodecanoate (n-C12:0) in the cytosol. Lysophospholipase L2 2 acylglycerophosphoethanolamine n C12 0 (EC 3.1.1.5), encoded by (Aliivibrio_sp._A10_bc56__testmultiplegenomes.RAST.CDS.4070 or Aliivibrio_sp._A10_bc56__testmultiplegenomes.RAST.CDS.4071 or Aliivibrio_sp._A10_bc56__testmultiplegenomes.RAST.CDS.4111) or (Aliivibrio_sp._A10_bc56__testmultiplegenomes.RAST.CDS.979 or Aliivibrio_sp._A10_bc56__testmultiplegenomes.RAST.CDS.2162).
- H2O + 2-Acyl-sn-glycero-3-phosphoglycerol (n-C12:0) <-> H+ + Dodecanoate (n-C12:0) + Glycerophosphoglycerol in the cytosol. Lysophospholipase L2 2 acylglycerophosphoglycerol n C12 0 (EC 3.1.1.5), encoded by (Aliivibrio_sp._A10_bc56__testmultiplegenomes.RAST.CDS.4070 or Aliivibrio_sp._A10_bc56__testmultiplegenomes.RAST.CDS.4071 or Aliivibrio_sp._A10_bc56__testmultiplegenomes.RAST.CDS.4111) or (Aliivibrio_sp._A10_bc56__testmultiplegenomes.RAST.CDS.979 or Aliivibrio_sp._A10_bc56__testmultiplegenomes.RAST.CDS.2162).
- H2O + Glycerophosphoglycerol -> H+ + Glycerol 3-phosphate + Glycerol in the cytosol. Glycerophosphodiester phosphodiesterase (EC 3.1.4.46), encoded by Aliivibrio_sp._A10_bc56__testmultiplegenomes.RAST.CDS.3830.
- Glycerol 3-phosphate + Myristoyl-ACP (n-C14:0ACP) -> ACP + 1-tetradecanoyl-sn-glycerol 3-phosphate in the cytosol. glycerol 3 phosphate acyltransferase C14 0 (EC 2.3.1.15), encoded by Aliivibrio_sp._A10_bc56__testmultiplegenomes.RAST.CDS.940.
- H+ + Myristoyl-ACP (n-C14:0ACP) + 1-tetradecanoyl-sn-glycerol 3-phosphate -> ACP + 1,2-ditetradecanoyl-sn-glycerol 3-phosphate in the cytosol. 1 tetradecanoyl sn glycerol 3 phosphate O acyltransferase n C14 0 (EC 2.3.1.51), encoded by Aliivibrio_sp._A10_bc56__testmultiplegenomes.RAST.CDS.656.
- ATP + Hexadecanoate (n-C16:0) + ACP -> 2 H+ + Diphosphate + AMP + Palmitoyl-ACP (n-C16:0ACP) in the cytosol. palmitate acyl carrier protein ligase (EC 6.2.1.20), encoded by Aliivibrio_sp._A10_bc56__testmultiplegenomes.RAST.CDS.157.
- Palmitoyl-ACP (n-C16:0ACP) + Malonyl-[acyl-carrier protein] -> CO2 + ACP + 3ooctdecACP in the cytosol. 3 Oxooctodecanoyl ACP malonyl acyl carrier protein C acyltransferase decarboxylating (EC 2.3.1.0), encoded by Aliivibrio_sp._A10_bc56__testmultiplegenomes.RAST.CDS.191 or Aliivibrio_sp._A10_bc56__testmultiplegenomes.RAST.CDS.227 or Aliivibrio_sp._A10_bc56__testmultiplegenomes.RAST.CDS.1935 or Aliivibrio_sp._A10_bc56__testmultiplegenomes.RAST.CDS.1922.
- H+ + NADPH + 3ooctdecACP <-> NADP+ + 3hoctdecACP in the cytosol. 3 Hydroxyoctodecanoyl ACP NADP plus oxidoreductase (EC 1.1.1.0), encoded by Aliivibrio_sp._A10_bc56__testmultiplegenomes.RAST.CDS.229.
- 3hoctdecACP <-> H2O + Trans-octadec-2-enoyl-[acyl-carrier protein] in the cytosol. trans Octodec 2 enoyl ACP hydro lyase (EC 4.2.1.0), encoded by Aliivibrio_sp._A10_bc56__testmultiplegenomes.RAST.CDS.455.
- (R)-3-Hydroxyoctadecanoyl-[acyl-carrier protein] <-> H2O + Trans-octadec-2-enoyl-[acyl-carrier protein] in the cytosol. 3 hydroxyacyl acyl carrier protein dehydratase n C18 0 (EC 4.2.1.61), encoded by Aliivibrio_sp._A10_bc56__testmultiplegenomes.RAST.CDS.455.
- ATP + ACP + Hexadecenoate (n-C16:1) -> 2 H+ + Diphosphate + AMP + Cis-hexadec-9-enoyl-[acyl-carrier protein] (n-C16:1) in the cytosol. acyl acyl carrier protein synthetase n C16 1 (EC 6.2.1.20), encoded by Aliivibrio_sp._A10_bc56__testmultiplegenomes.RAST.CDS.157 or (Aliivibrio_sp._A10_bc56__testmultiplegenomes.RAST.CDS.228 or Aliivibrio_sp._A10_bc56__testmultiplegenomes.RAST.CDS.1924 or Aliivibrio_sp._A10_bc56__testmultiplegenomes.RAST.CDS.1925).
- 2 H+ + Glycerol 3-phosphate + Cis-hexadec-9-enoyl-[acyl-carrier protein] (n-C16:1) -> ACP + 1-hexadec-9-enoyl-sn-glycerol 3-phosphate in the cytosol. glycerol 3 phosphate acyltransferase C16 1 (EC 2.3.1.15), encoded by Aliivibrio_sp._A10_bc56__testmultiplegenomes.RAST.CDS.940.
- H2O + 1-hexadec-9-enoyl-sn-glycerol 3-phosphate <-> 2 H+ + Glycerol 3-phosphate + Hexadecenoate (n-C16:1) in the cytosol. Lysophospholipase L1 2 acylglycerophosphotidate n C16 1 periplasm (EC 3.1.1.5), encoded by (Aliivibrio_sp._A10_bc56__testmultiplegenomes.RAST.CDS.4111 or Aliivibrio_sp._A10_bc56__testmultiplegenomes.RAST.CDS.4070 or Aliivibrio_sp._A10_bc56__testmultiplegenomes.RAST.CDS.4071) or (Aliivibrio_sp._A10_bc56__testmultiplegenomes.RAST.CDS.979 or Aliivibrio_sp._A10_bc56__testmultiplegenomes.RAST.CDS.2162).
- 2 H+ + Glycerol 3-phosphate + Palmitoyl-ACP (n-C16:0ACP) -> ACP + 1-hexadecanoyl-sn-glycerol 3-phosphate in the cytosol. glycerol 3 phosphate acyltransferase C16 0 (EC 2.3.1.15), encoded by Aliivibrio_sp._A10_bc56__testmultiplegenomes.RAST.CDS.940 or (Aliivibrio_sp._A10_bc56__testmultiplegenomes.RAST.CDS.228 or Aliivibrio_sp._A10_bc56__testmultiplegenomes.RAST.CDS.1925 or Aliivibrio_sp._A10_bc56__testmultiplegenomes.RAST.CDS.1924).
- H2O + 1-hexadecanoyl-sn-glycerol 3-phosphate <-> 2 H+ + Glycerol 3-phosphate + Hexadecanoate (n-C16:0) in the cytosol. Lysophospholipase L1 2 acylglycerophosphotidate n C16 0 periplasm (EC 3.1.1.5), encoded by (Aliivibrio_sp._A10_bc56__testmultiplegenomes.RAST.CDS.4071 or Aliivibrio_sp._A10_bc56__testmultiplegenomes.RAST.CDS.4070 or Aliivibrio_sp._A10_bc56__testmultiplegenomes.RAST.CDS.4111) or (Aliivibrio_sp._A10_bc56__testmultiplegenomes.RAST.CDS.979 or Aliivibrio_sp._A10_bc56__testmultiplegenomes.RAST.CDS.2162).
- H+ + Glycerol 3-phosphate + Octadecanoyl-ACP (n-C18:0ACP) -> ACP + 1-octadecanoyl-sn-glycerol 3-phosphate in the cytosol. glycerol 3 phosphate acyltransferase C18 0 (EC 2.3.1.15), encoded by Aliivibrio_sp._A10_bc56__testmultiplegenomes.RAST.CDS.940.
- H2O + 1-octadecanoyl-sn-glycerol 3-phosphate <-> H+ + Glycerol 3-phosphate + Octadecanoate (n-C18:0) in the cytosol. Lysophospholipase L1 2 acylglycerophosphotidate n C18 0 periplasm (EC 3.1.1.5), encoded by (Aliivibrio_sp._A10_bc56__testmultiplegenomes.RAST.CDS.4070 or Aliivibrio_sp._A10_bc56__testmultiplegenomes.RAST.CDS.4071 or Aliivibrio_sp._A10_bc56__testmultiplegenomes.RAST.CDS.4111) or (Aliivibrio_sp._A10_bc56__testmultiplegenomes.RAST.CDS.2162 or Aliivibrio_sp._A10_bc56__testmultiplegenomes.RAST.CDS.979).
- 2 H+ + Glycerol 3-phosphate + Cis-octadec-11-enoyl-[acyl-carrier protein] (n-C18:1) -> ACP + 1-octadec-11-enoyl-sn-glycerol 3-phosphate in the cytosol. glycerol 3 phosphate acyltransferase C18 1 (EC 2.3.1.15), encoded by Aliivibrio_sp._A10_bc56__testmultiplegenomes.RAST.CDS.940.
- H+ + 1-octadec-11-enoyl-sn-glycerol 3-phosphate + Cis-octadec-11-enoyl-[acyl-carrier protein] (n-C18:1) -> ACP + 1,2-dioctadec-11-enoyl-sn-glycerol 3-phosphate in the cytosol. 1 octadec 7 enoyl sn glycerol 3 phosphate O acyltransferase n C18 1 (EC 2.3.1.51), encoded by Aliivibrio_sp._A10_bc56__testmultiplegenomes.RAST.CDS.656.
- ATP + ACP + Octanoate (n-C8:0) -> H+ + Diphosphate + AMP + Octanoyl-ACP (n-C8:0ACP) in the cytosol. RXN 5741c (EC 6.2.1.20, 6.2.1.47), encoded by Aliivibrio_sp._A10_bc56__testmultiplegenomes.RAST.CDS.157.
- ATP + 1,2-Diacyl-sn-glycerol (dioctadec-11-enoyl, n-C18:1) <-> ADP + 1,2-dioctadec-11-enoyl-sn-glycerol 3-phosphate in the cytosol. diacylglycerol kinase n C18 1 (EC 2.7.1.107), encoded by Aliivibrio_sp._A10_bc56__testmultiplegenomes.RAST.CDS.637.
- CTP + 1,2-dioctadec-11-enoyl-sn-glycerol 3-phosphate -> H+ + Diphosphate + CDP-1,2-dioctadec-11-enoylglycerol in the cytosol. CDP diacylglycerol synthetase n C18 1 (EC 2.7.7.41), encoded by Aliivibrio_sp._A10_bc56__testmultiplegenomes.RAST.CDS.461.
- Glycerol 3-phosphate + CDP-1,2-dioctadec-11-enoylglycerol <-> CMP + Phosphatidylglycerophosphate (dioctadec-11-enoyl, n-C18:1) in the cytosol. Phosphatidylglycerol synthase n C18 1 (EC 2.7.8.5), encoded by Aliivibrio_sp._A10_bc56__testmultiplegenomes.RAST.CDS.113.
- H2O + Phosphatidylglycerophosphate (dioctadec-11-enoyl, n-C18:1) -> H+ + Phosphate + Phosphatidylglycerol (dioctadec-11-enoyl, n-C18:1) in the cytosol. phosphatidylglycerol phosphate phosphatase periplasm n C18 1 (EC 3.1.3.27), encoded by Aliivibrio_sp._A10_bc56__testmultiplegenomes.RAST.CDS.1783 or Aliivibrio_sp._A10_bc56__testmultiplegenomes.RAST.CDS.27.
- L-Serine + CDP-1,2-dioctadec-11-enoylglycerol -> 2 H+ + CMP + Phosphatidylserine (dioctadec-11-enoyl, n-C18:1) in the cytosol. Phosphatidylserine syntase n C18 1 (EC 2.7.8.8), encoded by Aliivibrio_sp._A10_bc56__testmultiplegenomes.RAST.CDS.928.
- 2 H+ + Phosphatidylserine (dioctadec-11-enoyl, n-C18:1) -> CO2 + Phosphatidylethanolamine (dioctadec-11-enoyl, n-C18:1) in the cytosol. Phosphatidylserine decarboxylase n C18 1 (EC 4.1.1.65), encoded by Aliivibrio_sp._A10_bc56__testmultiplegenomes.RAST.CDS.825.
- H2O + 1-octadec-11-enoyl-sn-glycerol 3-phosphate <-> 2 H+ + Glycerol 3-phosphate + Octadecenoate (n-C18:1) in the cytosol. Lysophospholipase L1 2 acylglycerophosphotidate n C18 1 periplasm (EC 3.1.1.5), encoded by (Aliivibrio_sp._A10_bc56__testmultiplegenomes.RAST.CDS.4071 or Aliivibrio_sp._A10_bc56__testmultiplegenomes.RAST.CDS.4070 or Aliivibrio_sp._A10_bc56__testmultiplegenomes.RAST.CDS.4111) or (Aliivibrio_sp._A10_bc56__testmultiplegenomes.RAST.CDS.979 or Aliivibrio_sp._A10_bc56__testmultiplegenomes.RAST.CDS.2162).
- Glycerol 3-phosphate + Menaquinone 8 -> Dihydroxyacetone phosphate + Menaquinol 8 in the cytosol. glycerol 3 phosphate dehydrogenase menaquinone 8 (EC 1.1.99.5), encoded by Aliivibrio_sp._A10_bc56__testmultiplegenomes.RAST.CDS.3804 or (Aliivibrio_sp._A10_bc56__testmultiplegenomes.RAST.CDS.3798 and Aliivibrio_sp._A10_bc56__testmultiplegenomes.RAST.CDS.3799).
- H2O + Dihydroxyacetone phosphate -> Phosphate + Dihydroxyacetone in the cytosol. Glycerone phosphate phosphohydrolase (EC 3.1.3.1, 3.1.3.2), encoded by Aliivibrio_sp._A10_bc56__testmultiplegenomes.RAST.CDS.2575 or Aliivibrio_sp._A10_bc56__testmultiplegenomes.RAST.CDS.2181.
- Menaquinol 8 + Dimethyl sulfoxide <-> H2O + Menaquinone 8 + Dimethyl sulfide in the cytosol. Dimethyl sulfoxide reductase Menaquinol 8, encoded by Aliivibrio_sp._A10_bc56__testmultiplegenomes.RAST.CDS.3947 or Aliivibrio_sp._A10_bc56__testmultiplegenomes.RAST.CDS.3945 or Aliivibrio_sp._A10_bc56__testmultiplegenomes.RAST.CDS.3946.
- 2-Demethylmenaquinol 8 + Dimethyl sulfoxide <-> H2O + Dimethyl sulfide + 2-Demethylmenaquinone 8 in the cytosol. Dimethyl sulfoxide reductase Demethylmenaquinol 8, encoded by Aliivibrio_sp._A10_bc56__testmultiplegenomes.RAST.CDS.3947 or Aliivibrio_sp._A10_bc56__testmultiplegenomes.RAST.CDS.3945 or Aliivibrio_sp._A10_bc56__testmultiplegenomes.RAST.CDS.3946.
- Fumarate + 2-Demethylmenaquinol 8 <-> Succinate + 2-Demethylmenaquinone 8 in the cytosol. fumarate reductase (EC 1.3.99.1), encoded by Aliivibrio_sp._A10_bc56__testmultiplegenomes.RAST.CDS.831 and Aliivibrio_sp._A10_bc56__testmultiplegenomes.RAST.CDS.1896 and Aliivibrio_sp._A10_bc56__testmultiplegenomes.RAST.CDS.1897 and Aliivibrio_sp._A10_bc56__testmultiplegenomes.RAST.CDS.830.
- H+ + NADH + 2-Demethylmenaquinone 8 -> NAD+ + 2-Demethylmenaquinol 8 in the cytosol. quinone reductase (EC 1.6.5.2, 1.6.5.3), encoded by Aliivibrio_sp._A10_bc56__testmultiplegenomes.RAST.CDS.2242 or Aliivibrio_sp._A10_bc56__testmultiplegenomes.RAST.CDS.861.
- H+ + 2-Demethylmenaquinol 8 + Trimethylamine N-oxide <-> H2O + 2-Demethylmenaquinone 8 + Trimethylamine in the cytosol. Trimethylamine N oxide reductase demethylmenaquinol 8, encoded by Aliivibrio_sp._A10_bc56__testmultiplegenomes.RAST.CDS.3947 or Aliivibrio_sp._A10_bc56__testmultiplegenomes.RAST.CDS.3945 or Aliivibrio_sp._A10_bc56__testmultiplegenomes.RAST.CDS.3946.
- H+ + Menaquinol 8 + Trimethylamine N-oxide <-> H2O + Menaquinone 8 + Trimethylamine in the cytosol. Trimethylamine N oxide reductase menaquinol 8, encoded by Aliivibrio_sp._A10_bc56__testmultiplegenomes.RAST.CDS.2824 or Aliivibrio_sp._A10_bc56__testmultiplegenomes.RAST.CDS.3752 or Aliivibrio_sp._A10_bc56__testmultiplegenomes.RAST.CDS.3753 or Aliivibrio_sp._A10_bc56__testmultiplegenomes.RAST.CDS.2823.
- dhor_S + Menaquinone 8 -> Orotate + Menaquinol 8 in the cytosol. dihydroorotic acid menaquinone 8 (EC 1.3.3.1), encoded by Aliivibrio_sp._A10_bc56__testmultiplegenomes.RAST.CDS.2422.
- Fumarate + Menaquinol 8 <-> Succinate + Menaquinone 8 in the cytosol. fumarate reductase (EC 1.3.99.1), encoded by Aliivibrio_sp._A10_bc56__testmultiplegenomes.RAST.CDS.830 and Aliivibrio_sp._A10_bc56__testmultiplegenomes.RAST.CDS.1897 and Aliivibrio_sp._A10_bc56__testmultiplegenomes.RAST.CDS.1896 and Aliivibrio_sp._A10_bc56__testmultiplegenomes.RAST.CDS.831.
- H+ + NADH + Menaquinone 8 -> NAD+ + Menaquinol 8 in the cytosol. NADH dehydrogenase menaquinone 8 0 protons (EC 1.6.5.3), encoded by Aliivibrio_sp._A10_bc56__testmultiplegenomes.RAST.CDS.861 or Aliivibrio_sp._A10_bc56__testmultiplegenomes.RAST.CDS.2242.
- H+ + Succinate + L-Cystathionine <-> L-Cysteine + O-Succinyl-L-homoserine in the cytosol. R02508 (EC 2.5.1.48), encoded by Aliivibrio_sp._A10_bc56__testmultiplegenomes.RAST.CDS.756.
- H2O + glycys <-> Glycine + L-Cysteine in the cytosol. Gly Cys aminopeptidase (EC 3.4.11.2), encoded by Aliivibrio_sp._A10_bc56__testmultiplegenomes.RAST.CDS.467 or Aliivibrio_sp._A10_bc56__testmultiplegenomes.RAST.CDS.2678 or Aliivibrio_sp._A10_bc56__testmultiplegenomes.RAST.CDS.2419 or (Aliivibrio_sp._A10_bc56__testmultiplegenomes.RAST.CDS.645 or Aliivibrio_sp._A10_bc56__testmultiplegenomes.RAST.CDS.312) or Aliivibrio_sp._A10_bc56__testmultiplegenomes.RAST.CDS.2678 or Aliivibrio_sp._A10_bc56__testmultiplegenomes.RAST.CDS.1684.
- H2O + L glycinylglutamate <-> L-Glutamate + Glycine in the cytosol. methionyl aminopeptidase, encoded by Aliivibrio_sp._A10_bc56__testmultiplegenomes.RAST.CDS.467 or Aliivibrio_sp._A10_bc56__testmultiplegenomes.RAST.CDS.2678 or Aliivibrio_sp._A10_bc56__testmultiplegenomes.RAST.CDS.2419 or (Aliivibrio_sp._A10_bc56__testmultiplegenomes.RAST.CDS.645 or Aliivibrio_sp._A10_bc56__testmultiplegenomes.RAST.CDS.312) or Aliivibrio_sp._A10_bc56__testmultiplegenomes.RAST.CDS.2678 or Aliivibrio_sp._A10_bc56__testmultiplegenomes.RAST.CDS.1684.
- ATP + L-Glutamate + 10-Formyltetrahydrofolate -> H+ + ADP + Phosphate + 10-Formyltetrahydrofolyl L-glutamate in the cytosol. 10 Formyltetrahydrofolate L glutamate ligase ADP forming (EC 6.3.2.12, 6.3.2.17), encoded by Aliivibrio_sp._A10_bc56__testmultiplegenomes.RAST.CDS.184 and Aliivibrio_sp._A10_bc56__testmultiplegenomes.RAST.CDS.184.
- H+ + L-Glutamate + L-3-Cyanoalanine -> H2O + CO2 + Gamma-Glutamyl-3-aminopropiononitrile in the cytosol. gamma glutamyltranspeptidase family protein (EC 2.3.2.2), encoded by Aliivibrio_sp._A10_bc56__testmultiplegenomes.RAST.CDS.2736.
- H2O + alaglu <-> L-Glutamate + L-Alanine in the cytosol. methionyl aminopeptidase, encoded by Aliivibrio_sp._A10_bc56__testmultiplegenomes.RAST.CDS.467 or Aliivibrio_sp._A10_bc56__testmultiplegenomes.RAST.CDS.2678 or Aliivibrio_sp._A10_bc56__testmultiplegenomes.RAST.CDS.2419 or (Aliivibrio_sp._A10_bc56__testmultiplegenomes.RAST.CDS.312 or Aliivibrio_sp._A10_bc56__testmultiplegenomes.RAST.CDS.645) or Aliivibrio_sp._A10_bc56__testmultiplegenomes.RAST.CDS.2678 or Aliivibrio_sp._A10_bc56__testmultiplegenomes.RAST.CDS.1684.